A KEGG organism pathway
Organism: Nitrosospira lacus (Prokaryotes > Bacteria > Betaproteobacteria > Nitrosospira) (part 1 of 6)
Genes are placed on KEGG's reference pathway by orthology. The organism may not use every step.

## Reaction sequence 1
1) Acetyl-[acyl-carrier protein] + Malonyl-[acyl-carrier protein] <=> Acetoacetyl-[acp]. Acetyl-[acyl-carrier protein] + Malonyl-[acyl-carrier protein] <=> Acetoacetyl-[acp] + CO2 + Acyl-carrier protein (R04355, EC 2.3.1.179, 2.3.1.41). Catalysed by 3-oxoacyl-[acyl-carrier-protein] synthase I: EBAPG3_009525; 3-oxoacyl-[acyl-carrier-protein] synthase II: fabF (EBAPG3_004100), fabF (EBAPG3_012595).
2) Acetoacetyl-[acp] <=> (3R)-3-Hydroxybutanoyl-[acyl-carrier protein]. (3R)-3-Hydroxybutanoyl-[acyl-carrier protein] + NADP+ <=> Acetoacetyl-[acp] + NADPH + H+ (R04533, EC 1.1.1.100). Catalysed by 3-oxoacyl-[acyl-carrier protein] reductase: EBAPG3_010050, fabG (EBAPG3_012605).
3) (3R)-3-Hydroxybutanoyl-[acyl-carrier protein] <=> But-2-enoyl-[acyl-carrier protein]. (3R)-3-Hydroxybutanoyl-[acyl-carrier protein] <=> But-2-enoyl-[acyl-carrier protein] + H2O (R04428, EC 4.2.1.59). Catalysed by 3-hydroxyacyl-[acyl-carrier-protein] dehydratase: fabZ (EBAPG3_005465).
4) But-2-enoyl-[acyl-carrier protein] <=> Butyryl-[acp]. Butyryl-[acp] + NAD+ <=> But-2-enoyl-[acyl-carrier protein] + NADH + H+ (R04429, EC 1.3.1.9). Catalysed by enoyl-[acyl-carrier protein] reductase I: EBAPG3_000045. Alternatively: Butyryl-[acp] + NADP+ <=> But-2-enoyl-[acyl-carrier protein] + NADPH + H+ (R04430, EC 1.3.1.10). Catalysed by enoyl-[acyl-carrier protein] reductase I: EBAPG3_000045.
5) Butyryl-[acp] + Malonyl-[acyl-carrier protein] <=> 3-Oxohexanoyl-[acp]. Butyryl-[acp] + Malonyl-[acyl-carrier protein] <=> 3-Oxohexanoyl-[acp] + CO2 + Acyl-carrier protein (R04952, EC 2.3.1.179, 2.3.1.41). Catalysed by 3-oxoacyl-[acyl-carrier-protein] synthase I: EBAPG3_009525; 3-oxoacyl-[acyl-carrier-protein] synthase II: fabF.
6) 3-Oxohexanoyl-[acp] <=> (3R)-3-Hydroxyhexanoyl-[acyl-carrier protein]. (3R)-3-Hydroxyhexanoyl-[acyl-carrier protein] + NADP+ <=> 3-Oxohexanoyl-[acp] + NADPH + H+ (R04953, EC 1.1.1.100). Catalysed by 3-oxoacyl-[acyl-carrier protein] reductase: EBAPG3_010050, fabG.
7) (3R)-3-Hydroxyhexanoyl-[acyl-carrier protein] <=> trans-Hex-2-enoyl-[acp]. (3R)-3-Hydroxyhexanoyl-[acyl-carrier protein] <=> trans-Hex-2-enoyl-[acp] + H2O (R04954, EC 4.2.1.59). Catalysed by 3-hydroxyacyl-[acyl-carrier-protein] dehydratase: fabZ.
8) trans-Hex-2-enoyl-[acp] <=> Hexanoyl-[acp]. Hexanoyl-[acp] + NAD+ <=> trans-Hex-2-enoyl-[acp] + NADH + H+ (R04955, EC 1.3.1.9). Catalysed by enoyl-[acyl-carrier protein] reductase I: EBAPG3_000045. Alternatively: Hexanoyl-[acp] + NADP+ <=> trans-Hex-2-enoyl-[acp] + NADPH + H+ (R04956, EC 1.3.1.10). Catalysed by enoyl-[acyl-carrier protein] reductase I: EBAPG3_000045.
9) Hexanoyl-[acp] + Malonyl-[acyl-carrier protein] <=> 3-Oxooctanoyl-[acp]. Hexanoyl-[acp] + Malonyl-[acyl-carrier protein] <=> 3-Oxooctanoyl-[acp] + CO2 + Acyl-carrier protein (R04957, EC 2.3.1.179, 2.3.1.41). Catalysed by 3-oxoacyl-[acyl-carrier-protein] synthase I: EBAPG3_009525; 3-oxoacyl-[acyl-carrier-protein] synthase II: fabF.
10) 3-Oxooctanoyl-[acp] <=> (3R)-3-Hydroxyoctanoyl-[acyl-carrier protein]. (3R)-3-Hydroxyoctanoyl-[acyl-carrier protein] + NADP+ <=> 3-Oxooctanoyl-[acp] + NADPH + H+ (R04536, EC 1.1.1.100). Catalysed by 3-oxoacyl-[acyl-carrier protein] reductase: EBAPG3_010050, fabG.
11) (3R)-3-Hydroxyoctanoyl-[acyl-carrier protein] <=> trans-Oct-2-enoyl-[acp]. (3R)-3-Hydroxyoctanoyl-[acyl-carrier protein] <=> trans-Oct-2-enoyl-[acp] + H2O (R04537, EC 4.2.1.59). Catalysed by 3-hydroxyacyl-[acyl-carrier-protein] dehydratase: fabZ.
12) trans-Oct-2-enoyl-[acp] <=> Octanoyl-[acp]. Octanoyl-[acp] + NAD+ <=> trans-Oct-2-enoyl-[acp] + NADH + H+ (R04958, EC 1.3.1.9). Catalysed by enoyl-[acyl-carrier protein] reductase I: EBAPG3_000045. Alternatively: Octanoyl-[acp] + NADP+ <=> trans-Oct-2-enoyl-[acp] + NADPH + H+ (R04959, EC 1.3.1.10). Catalysed by enoyl-[acyl-carrier protein] reductase I: EBAPG3_000045.
13) Octanoyl-[acp] + Malonyl-[acyl-carrier protein] <=> 3-Oxodecanoyl-[acp]. Octanoyl-[acp] + Malonyl-[acyl-carrier protein] <=> 3-Oxodecanoyl-[acp] + CO2 + Acyl-carrier protein (R04960, EC 2.3.1.179, 2.3.1.41). Catalysed by 3-oxoacyl-[acyl-carrier-protein] synthase I: EBAPG3_009525; 3-oxoacyl-[acyl-carrier-protein] synthase II: fabF.
14) 3-Oxodecanoyl-[acp] <=> (3R)-3-Hydroxydecanoyl-[acyl-carrier protein]. (3R)-3-Hydroxydecanoyl-[acyl-carrier protein] + NADP+ <=> 3-Oxodecanoyl-[acp] + NADPH (R04534, EC 1.1.1.100). Catalysed by 3-oxoacyl-[acyl-carrier protein] reductase: EBAPG3_010050, fabG.
15) (3R)-3-Hydroxydecanoyl-[acyl-carrier protein] <=> trans-Dec-2-enoyl-[acp]. (3R)-3-Hydroxydecanoyl-[acyl-carrier protein] <=> trans-Dec-2-enoyl-[acp] + H2O (R04535, EC 4.2.1.59). Catalysed by 3-hydroxyacyl-[acyl-carrier-protein] dehydratase: fabZ.
16) trans-Dec-2-enoyl-[acp] <=> Decanoyl-[acp]. Decanoyl-[acp] + NAD+ <=> trans-Dec-2-enoyl-[acp] + NADH + H+ (R04961, EC 1.3.1.9). Catalysed by enoyl-[acyl-carrier protein] reductase I: EBAPG3_000045. Alternatively: Decanoyl-[acp] + NADP+ <=> trans-Dec-2-enoyl-[acp] + NADPH + H+ (R04962, EC 1.3.1.10). Catalysed by enoyl-[acyl-carrier protein] reductase I: EBAPG3_000045.
17) Decanoyl-[acp] + Malonyl-[acyl-carrier protein] <=> 3-Oxododecanoyl-[acp]. Decanoyl-[acp] + Malonyl-[acyl-carrier protein] <=> 3-Oxododecanoyl-[acp] + CO2 + Acyl-carrier protein (R04963, EC 2.3.1.179, 2.3.1.41). Catalysed by 3-oxoacyl-[acyl-carrier-protein] synthase I: EBAPG3_009525; 3-oxoacyl-[acyl-carrier-protein] synthase II: fabF.
18) 3-Oxododecanoyl-[acp] <=> (3R)-3-Hydroxydodecanoyl-[acyl-carrier protein]. (3R)-3-Hydroxydodecanoyl-[acyl-carrier protein] + NADP+ <=> 3-Oxododecanoyl-[acp] + NADPH + H+ (R04964, EC 1.1.1.100). Catalysed by 3-oxoacyl-[acyl-carrier protein] reductase: EBAPG3_010050, fabG.
19) (3R)-3-Hydroxydodecanoyl-[acyl-carrier protein] <=> trans-Dodec-2-enoyl-[acp]. (3R)-3-Hydroxydodecanoyl-[acyl-carrier protein] <=> trans-Dodec-2-enoyl-[acp] + H2O (R04965, EC 4.2.1.59). Catalysed by 3-hydroxyacyl-[acyl-carrier-protein] dehydratase: fabZ.
20) trans-Dodec-2-enoyl-[acp] <=> Dodecanoyl-[acyl-carrier protein]. Dodecanoyl-[acyl-carrier protein] + NAD+ <=> trans-Dodec-2-enoyl-[acp] + NADH + H+ (R04724, EC 1.3.1.9). Catalysed by enoyl-[acyl-carrier protein] reductase I: EBAPG3_000045. Alternatively: Dodecanoyl-[acyl-carrier protein] + NADP+ <=> trans-Dodec-2-enoyl-[acp] + NADPH + H+ (R04725, EC 1.3.1.10). Catalysed by enoyl-[acyl-carrier protein] reductase I: EBAPG3_000045.
21) Dodecanoyl-[acyl-carrier protein] + Malonyl-[acyl-carrier protein] <=> 3-Oxotetradecanoyl-[acp]. Dodecanoyl-[acyl-carrier protein] + Malonyl-[acyl-carrier protein] <=> 3-Oxotetradecanoyl-[acp] + CO2 + Acyl-carrier protein (R04726, EC 2.3.1.179, 2.3.1.41). Catalysed by 3-oxoacyl-[acyl-carrier-protein] synthase I: EBAPG3_009525; 3-oxoacyl-[acyl-carrier-protein] synthase II: fabF.
22) 3-Oxotetradecanoyl-[acp] <=> (3R)-3-Hydroxytetradecanoyl-[acyl-carrier protein]. (3R)-3-Hydroxytetradecanoyl-[acyl-carrier protein] + NADP+ <=> 3-Oxotetradecanoyl-[acp] + NADPH + H+ (R04566, EC 1.1.1.100). Catalysed by 3-oxoacyl-[acyl-carrier protein] reductase: EBAPG3_010050, fabG.
23) (3R)-3-Hydroxytetradecanoyl-[acyl-carrier protein] <=> trans-Tetradec-2-enoyl-[acp]. (3R)-3-Hydroxytetradecanoyl-[acyl-carrier protein] <=> trans-Tetradec-2-enoyl-[acp] + H2O (R04568, EC 4.2.1.59). Catalysed by 3-hydroxyacyl-[acyl-carrier-protein] dehydratase: fabZ.
24) trans-Tetradec-2-enoyl-[acp] <=> Tetradecanoyl-[acp]. Tetradecanoyl-[acp] + NAD+ <=> trans-Tetradec-2-enoyl-[acp] + NADH + H+ (R04966, EC 1.3.1.9). Catalysed by enoyl-[acyl-carrier protein] reductase I: EBAPG3_000045. Alternatively: Tetradecanoyl-[acp] + NADP+ <=> trans-Tetradec-2-enoyl-[acp] + NADPH + H+ (R04967, EC 1.3.1.10). Catalysed by enoyl-[acyl-carrier protein] reductase I: EBAPG3_000045.
25) Tetradecanoyl-[acp] + Malonyl-[acyl-carrier protein] <=> 3-Oxohexadecanoyl-[acp]. Tetradecanoyl-[acp] + Malonyl-[acyl-carrier protein] <=> 3-Oxohexadecanoyl-[acp] + CO2 + Acyl-carrier protein (R04968, EC 2.3.1.179, 2.3.1.41). Catalysed by 3-oxoacyl-[acyl-carrier-protein] synthase I: EBAPG3_009525; 3-oxoacyl-[acyl-carrier-protein] synthase II: fabF.
26) 3-Oxohexadecanoyl-[acp] <=> (3R)-3-Hydroxypalmitoyl-[acyl-carrier protein]. (3R)-3-Hydroxypalmitoyl-[acyl-carrier protein] + NADP+ <=> 3-Oxohexadecanoyl-[acp] + NADPH + H+ (R04543, EC 1.1.1.100). Catalysed by 3-oxoacyl-[acyl-carrier protein] reductase: EBAPG3_010050, fabG.
27) (3R)-3-Hydroxypalmitoyl-[acyl-carrier protein] <=> trans-Hexadec-2-enoyl-[acp]. (3R)-3-Hydroxypalmitoyl-[acyl-carrier protein] <=> trans-Hexadec-2-enoyl-[acp] + H2O (R04544, EC 4.2.1.59). Catalysed by 3-hydroxyacyl-[acyl-carrier-protein] dehydratase: fabZ.
28) trans-Hexadec-2-enoyl-[acp] <=> Hexadecanoyl-[acp]. Hexadecanoyl-[acp] + NAD+ <=> trans-Hexadec-2-enoyl-[acp] + NADH + H+ (R04969, EC 1.3.1.9). Catalysed by enoyl-[acyl-carrier protein] reductase I: EBAPG3_000045. Alternatively: Hexadecanoyl-[acp] + NADP+ <=> trans-Hexadec-2-enoyl-[acp] + NADPH + H+ (R04970, EC 1.3.1.10). Catalysed by enoyl-[acyl-carrier protein] reductase I: EBAPG3_000045.

## Reaction sequence 2 (genes listed for only part of it)
1) GTP <=> Formamidopyrimidine nucleoside triphosphate. GTP + H2O <=> Formamidopyrimidine nucleoside triphosphate (R00428, EC 3.5.4.16). Catalysed by GTP cyclohydrolase IA: folE (EBAPG3_000505); GTP cyclohydrolase IB: EBAPG3_001525.
2) Formamidopyrimidine nucleoside triphosphate <=> 2,5-Diaminopyrimidine nucleoside triphosphate. Formamidopyrimidine nucleoside triphosphate + H2O <=> 2,5-Diaminopyrimidine nucleoside triphosphate + Formate (R05046, EC 3.5.4.16). Catalysed by GTP cyclohydrolase IA: folE; GTP cyclohydrolase IB: EBAPG3_001525.
3) 2,5-Diaminopyrimidine nucleoside triphosphate <=> 2,5-Diamino-6-(5'-triphosphoryl-3',4'-trihydroxy-2'-oxopentyl)-amino-4-oxopyrimidine (R05048, EC 3.5.4.16). Catalysed by GTP cyclohydrolase IA: folE; GTP cyclohydrolase IB: EBAPG3_001525.
4) 2,5-Diamino-6-(5'-triphosphoryl-3',4'-trihydroxy-2'-oxopentyl)-amino-4-oxopyrimidine <=> 7,8-Dihydroneopterin 3'-triphosphate. 7,8-Dihydroneopterin 3'-triphosphate + H2O <=> 2,5-Diamino-6-(5'-triphosphoryl-3',4'-trihydroxy-2'-oxopentyl)-amino-4-oxopyrimidine (R04639, EC 3.5.4.16). Catalysed by GTP cyclohydrolase IA: folE; GTP cyclohydrolase IB: EBAPG3_001525.
5) 7,8-Dihydroneopterin 3'-triphosphate <=> Dihydroneopterin phosphate. 7,8-Dihydroneopterin 3'-triphosphate + H2O <=> Dihydroneopterin phosphate + Diphosphate (R04638, EC 3.6.1.67). Catalysed by dihydroneopterin triphosphate diphosphatase: EBAPG3_005160.
6) Dihydroneopterin phosphate <=> 7,8-Dihydroneopterin. Reaction R04621. No gene is listed for this step.
  Alternative to steps 5-6: 7,8-Dihydroneopterin 3'-triphosphate <=> 7,8-Dihydroneopterin. 7,8-Dihydroneopterin 3'-triphosphate + 3 H2O <=> 7,8-Dihydroneopterin + 3 Orthophosphate (R04620, EC 3.1.3.1). Catalysed by alkaline phosphatase D: EBAPG3_008170.
7) 7,8-Dihydroneopterin <=> 6-(Hydroxymethyl)-7,8-dihydropterin. 7,8-Dihydroneopterin <=> Glycolaldehyde + 6-(Hydroxymethyl)-7,8-dihydropterin (R03504, EC 4.1.2.25). Catalysed by 7,8-dihydroneopterin aldolase/epimerase/oxygenase: folB (EBAPG3_013330).
8) 6-(Hydroxymethyl)-7,8-dihydropterin <=> 6-Hydroxymethyl-7,8-dihydropterin diphosphate. ATP + 6-(Hydroxymethyl)-7,8-dihydropterin <=> AMP + 6-Hydroxymethyl-7,8-dihydropterin diphosphate (R03503, EC 2.7.6.3). Catalysed by 2-amino-4-hydroxy-6-hydroxymethyldihydropteridine diphosphokinase: folK (EBAPG3_006610).
9) From the product of step 7: 6-(Hydroxymethyl)-7,8-dihydropterin <=> Dihydropteroate. 6-(Hydroxymethyl)-7,8-dihydropterin + 4-Aminobenzoate <=> Dihydropteroate + H2O (R03066, EC 2.5.1.15). Catalysed by dihydropteroate synthase: folP (EBAPG3_004425).
10) From the product of step 8: 6-Hydroxymethyl-7,8-dihydropterin diphosphate <=> Dihydropteroate. 6-Hydroxymethyl-7,8-dihydropterin diphosphate + 4-Aminobenzoate <=> Diphosphate + Dihydropteroate (R03067, EC 2.5.1.15). Catalysed by dihydropteroate synthase: folP.
11) Dihydropteroate <=> Dihydrofolate. ATP + Dihydropteroate + L-Glutamate <=> ADP + Orthophosphate + Dihydrofolate (R02237, EC 6.3.2.12, 6.3.2.17). Catalysed by dihydrofolate synthase / folylpolyglutamate synthase: EBAPG3_007185.
12) Dihydrofolate <=> Tetrahydrofolate. Tetrahydrofolate + NAD+ <=> Dihydrofolate + NADH + H+ (R00936, EC 1.5.1.3). Catalysed by dihydrofolate reductase: EBAPG3_006915. Alternatively: Tetrahydrofolate + NADP+ <=> Dihydrofolate + NADPH + H+ (R00939, EC 1.5.1.3). Catalysed by dihydrofolate reductase: EBAPG3_006915.

## Reaction sequence 3
1) 5-Phospho-alpha-D-ribose 1-diphosphate + L-Glutamine <=> 5-Phosphoribosylamine. 5-Phosphoribosylamine + Diphosphate + L-Glutamate <=> L-Glutamine + 5-Phospho-alpha-D-ribose 1-diphosphate + H2O (R01072, EC 2.4.2.14). Catalysed by amidophosphoribosyltransferase: EBAPG3_007200.
2) 5-Phosphoribosylamine <=> 5'-Phosphoribosylglycinamide. ATP + 5-Phosphoribosylamine + Glycine <=> ADP + Orthophosphate + 5'-Phosphoribosylglycinamide (R04144, EC 6.3.4.13). Catalysed by phosphoribosylamine---glycine ligase: EBAPG3_002090.
3) 5'-Phosphoribosylglycinamide <=> 5'-Phosphoribosyl-N-formylglycinamide. 10-Formyltetrahydrofolate + 5'-Phosphoribosylglycinamide <=> Tetrahydrofolate + 5'-Phosphoribosyl-N-formylglycinamide (R04325, EC 2.1.2.2). Catalysed by phosphoribosylglycinamide formyltransferase 1: EBAPG3_003315. Alternatively: Formate + ATP + 5'-Phosphoribosylglycinamide <=> ADP + Orthophosphate + 5'-Phosphoribosyl-N-formylglycinamide (R06974, EC 6.3.1.21). Catalysed by phosphoribosylglycinamide formyltransferase 2: EBAPG3_005295.
4) 5'-Phosphoribosyl-N-formylglycinamide <=> 2-(Formamido)-N1-(5'-phosphoribosyl)acetamidine. ATP + 5'-Phosphoribosyl-N-formylglycinamide + L-Glutamine + H2O <=> ADP + Orthophosphate + 2-(Formamido)-N1-(5'-phosphoribosyl)acetamidine + L-Glutamate (R04463, EC 6.3.5.3). Catalysed by phosphoribosylformylglycinamidine synthase: EBAPG3_000285.
5) 2-(Formamido)-N1-(5'-phosphoribosyl)acetamidine <=> Aminoimidazole ribotide. ATP + 2-(Formamido)-N1-(5'-phosphoribosyl)acetamidine <=> ADP + Orthophosphate + Aminoimidazole ribotide (R04208, EC 6.3.3.1). Catalysed by phosphoribosylformylglycinamidine cyclo-ligase: EBAPG3_003320.
6) Aminoimidazole ribotide <=> 5-Carboxyamino-1-(5-phospho-D-ribosyl)imidazole. ATP + Aminoimidazole ribotide + HCO3- <=> ADP + Orthophosphate + 5-Carboxyamino-1-(5-phospho-D-ribosyl)imidazole (R07404, EC 6.3.4.18). Catalysed by 5-(carboxyamino)imidazole ribonucleotide synthase: EBAPG3_005200.
7) 5-Carboxyamino-1-(5-phospho-D-ribosyl)imidazole <=> 1-(5-Phospho-D-ribosyl)-5-amino-4-imidazolecarboxylate (R07405, EC 5.4.99.18). Catalysed by 5-(carboxyamino)imidazole ribonucleotide mutase: purE (EBAPG3_005195).
8) 1-(5-Phospho-D-ribosyl)-5-amino-4-imidazolecarboxylate <=> 1-(5'-Phosphoribosyl)-5-amino-4-(N-succinocarboxamide)-imidazole. ATP + 1-(5-Phospho-D-ribosyl)-5-amino-4-imidazolecarboxylate + L-Aspartate <=> ADP + Orthophosphate + 1-(5'-Phosphoribosyl)-5-amino-4-(N-succinocarboxamide)-imidazole (R04591, EC 6.3.2.6). Catalysed by phosphoribosylaminoimidazole-succinocarboxamide synthase: EBAPG3_005205.
9) 1-(5'-Phosphoribosyl)-5-amino-4-(N-succinocarboxamide)-imidazole <=> 1-(5'-Phosphoribosyl)-5-amino-4-imidazolecarboxamide. 1-(5'-Phosphoribosyl)-5-amino-4-(N-succinocarboxamide)-imidazole <=> Fumarate + 1-(5'-Phosphoribosyl)-5-amino-4-imidazolecarboxamide (R04559, EC 4.3.2.2). Catalysed by adenylosuccinate lyase: EBAPG3_014325.
10) 1-(5'-Phosphoribosyl)-5-amino-4-imidazolecarboxamide <=> 1-(5'-Phosphoribosyl)-5-formamido-4-imidazolecarboxamide. 10-Formyltetrahydrofolate + 1-(5'-Phosphoribosyl)-5-amino-4-imidazolecarboxamide <=> Tetrahydrofolate + 1-(5'-Phosphoribosyl)-5-formamido-4-imidazolecarboxamide (R04560, EC 2.1.2.3). Catalysed by phosphoribosylaminoimidazolecarboxamide formyltransferase / IMP cyclohydrolase: EBAPG3_002095.
11) 1-(5'-Phosphoribosyl)-5-formamido-4-imidazolecarboxamide <=> IMP. IMP + H2O <=> 1-(5'-Phosphoribosyl)-5-formamido-4-imidazolecarboxamide (R01127, EC 3.5.4.10). Catalysed by phosphoribosylaminoimidazolecarboxamide formyltransferase / IMP cyclohydrolase: EBAPG3_002095.

## Reaction sequence 4
1) beta-D-Glucose 6-phosphate <=> D-Glucono-1,5-lactone 6-phosphate. beta-D-Glucose 6-phosphate + NADP+ <=> D-Glucono-1,5-lactone 6-phosphate + NADPH + H+ (R02736, EC 1.1.1.363, 1.1.1.49). Catalysed by glucose-6-phosphate 1-dehydrogenase: zwf (EBAPG3_004335), EBAPG3_006375. Alternatively: beta-D-Glucose 6-phosphate + NAD+ <=> D-Glucono-1,5-lactone 6-phosphate + NADH + H+ (R10907, EC 1.1.1.363). Catalysed by glucose-6-phosphate 1-dehydrogenase: zwf, EBAPG3_006375.
2) D-Glucono-1,5-lactone 6-phosphate <=> 6-Phospho-D-gluconate. D-Glucono-1,5-lactone 6-phosphate + H2O <=> 6-Phospho-D-gluconate (R02035, EC 3.1.1.31). Catalysed by 6-phosphogluconolactonase: pgl (EBAPG3_011055).
3) 6-Phospho-D-gluconate <=> D-Ribulose 5-phosphate. 6-Phospho-D-gluconate + NADP+ <=> D-Ribulose 5-phosphate + CO2 + NADPH + H+ (R01528, EC 1.1.1.44). Catalysed by 6-phosphogluconate dehydrogenase: gnd (EBAPG3_004340), gnd (EBAPG3_011025). Alternatively: 6-Phospho-D-gluconate + NAD+ <=> D-Ribulose 5-phosphate + CO2 + NADH + H+ (R10221, EC 1.1.1.343). Catalysed by 6-phosphogluconate dehydrogenase: gnd.
4) D-Ribulose 5-phosphate <=> D-Xylulose 5-phosphate (R01529, EC 5.1.3.1). Catalysed by ribulose-phosphate 3-epimerase: EBAPG3_000225.
5) From the product of step 3: D-Ribulose 5-phosphate <=> D-Ribose 5-phosphate. D-Ribose 5-phosphate <=> D-Ribulose 5-phosphate (R01056, EC 5.3.1.6). Catalysed by ribose 5-phosphate isomerase A: EBAPG3_004190.
6) D-Ribose 5-phosphate + D-Xylulose 5-phosphate <=> Sedoheptulose 7-phosphate + D-Glyceraldehyde 3-phosphate. Sedoheptulose 7-phosphate + D-Glyceraldehyde 3-phosphate <=> D-Ribose 5-phosphate + D-Xylulose 5-phosphate (R01641, EC 2.2.1.1). Catalysed by transketolase: tkt (EBAPG3_004045), tkt (EBAPG3_004350).
7) Sedoheptulose 7-phosphate + D-Glyceraldehyde 3-phosphate <=> D-Erythrose 4-phosphate + D-Fructose 6-phosphate (R08575, EC 2.2.1.2). Catalysed by transaldolase: tal (EBAPG3_011020), tal (EBAPG3_011080).
8) D-Erythrose 4-phosphate + D-Xylulose 5-phosphate <=> D-Fructose 6-phosphate + D-Glyceraldehyde 3-phosphate. D-Fructose 6-phosphate + D-Glyceraldehyde 3-phosphate <=> D-Erythrose 4-phosphate + D-Xylulose 5-phosphate (R01067, EC 2.2.1.1). Catalysed by transketolase: tkt.
9) D-Fructose 6-phosphate <=> alpha-D-Glucose 6-phosphate. alpha-D-Glucose 6-phosphate <=> D-Fructose 6-phosphate (R13199, EC 5.3.1.9). Catalysed by glucose-6-phosphate isomerase: EBAPG3_004355.
10) alpha-D-Glucose 6-phosphate <=> beta-D-Glucose 6-phosphate (R02739, EC 5.1.3.15, 5.3.1.9). Catalysed by glucose-6-phosphate 1-epimerase: EBAPG3_010140; glucose-6-phosphate isomerase: EBAPG3_004355.

## Reaction sequence 5
1) Acetyl-CoA + Oxaloacetate <=> Citrate. Citrate + CoA <=> Acetyl-CoA + H2O + Oxaloacetate (R00351, EC 2.3.3.1, 2.3.3.5). Catalysed by citrate synthase: gltA (EBAPG3_006355), EBAPG3_006535; 2-methylcitrate synthase: EBAPG3_006410.
2) Citrate <=> Isocitrate. Citrate <=> cis-Aconitate + H2O (R01325, EC 4.2.1.3). Catalysed by aconitate hydratase: acnA (EBAPG3_006585). Then: Isocitrate <=> cis-Aconitate + H2O (R01900, EC 4.2.1.3). Catalysed by aconitate hydratase: acnA. Alternatively: Citrate <=> Isocitrate (R01324, EC 4.2.1.3). Catalysed by aconitate hydratase: acnA.
3) Isocitrate <=> 2-Oxoglutarate. Isocitrate + NADP+ <=> Oxalosuccinate + NADPH + H+ (R01899, EC 1.1.1.42). Catalysed by isocitrate dehydrogenase: EBAPG3_014345. Then: Oxalosuccinate <=> 2-Oxoglutarate + CO2 (R00268, EC 1.1.1.42). Catalysed by isocitrate dehydrogenase: EBAPG3_014345. Alternatively: Isocitrate + NADP+ <=> 2-Oxoglutarate + CO2 + NADPH + H+ (R00267, EC 1.1.1.42). Catalysed by isocitrate dehydrogenase: EBAPG3_014345.
4) 2-Oxoglutarate + Enzyme N6-(lipoyl)lysine => [Dihydrolipoyllysine-residue succinyltransferase] S-succinyldihydrolipoyllysine. 2-Oxoglutarate + Thiamin diphosphate <=> 3-Carboxy-1-hydroxypropyl-ThPP + CO2 (R00621, EC 1.2.4.2). Catalysed by 2-oxoglutarate dehydrogenase E1 component: EBAPG3_006350. Then: 3-Carboxy-1-hydroxypropyl-ThPP + Enzyme N6-(lipoyl)lysine <=> [Dihydrolipoyllysine-residue succinyltransferase] S-succinyldihydrolipoyllysine + Thiamin diphosphate (R03316, EC 1.2.4.2). Catalysed by 2-oxoglutarate dehydrogenase E1 component: EBAPG3_006350. Alternatively: 2-Oxoglutarate + Enzyme N6-(lipoyl)lysine <=> [Dihydrolipoyllysine-residue succinyltransferase] S-succinyldihydrolipoyllysine + CO2 (R01700, EC 1.2.4.2). Catalysed by 2-oxoglutarate dehydrogenase E1 component: EBAPG3_006350.
5) [Dihydrolipoyllysine-residue succinyltransferase] S-succinyldihydrolipoyllysine => Succinyl-CoA + Enzyme N6-(dihydrolipoyl)lysine. Succinyl-CoA + Enzyme N6-(dihydrolipoyl)lysine <=> CoA + [Dihydrolipoyllysine-residue succinyltransferase] S-succinyldihydrolipoyllysine (R02570, EC 2.3.1.61). Catalysed by 2-oxoglutarate dehydrogenase E2 component (dihydrolipoamide succinyltransferase): EBAPG3_006345.
6) Enzyme N6-(dihydrolipoyl)lysine <=> Enzyme N6-(lipoyl)lysine. Enzyme N6-(dihydrolipoyl)lysine + NAD+ <=> Enzyme N6-(lipoyl)lysine + NADH + H+ (R07618, EC 1.8.1.4). Catalysed by dihydrolipoyl dehydrogenase: lpdA (EBAPG3_004765), lpdA (EBAPG3_006340), EBAPG3_013380.
7) Succinyl-CoA <=> Succinate. ATP + Succinate + CoA <=> ADP + Orthophosphate + Succinyl-CoA (R00405, EC 6.2.1.5). Catalysed by succinyl-CoA synthetase alpha subunit: EBAPG3_013235; succinyl-CoA synthetase beta subunit: EBAPG3_013240.
8) Succinate <=> Fumarate. Quinone + Succinate <=> Hydroquinone + Fumarate (R02164, EC 1.3.5.1). Catalysed by succinate dehydrogenase flavoprotein subunit: sdhA (EBAPG3_006380); succinate dehydrogenase iron-sulfur subunit: sdhB (EBAPG3_006365); succinate dehydrogenase cytochrome b subunit: sdhC (EBAPG3_006390); succinate dehydrogenase membrane anchor subunit: sdhD (EBAPG3_006385).
9) Fumarate <=> (S)-Malate. (S)-Malate <=> Fumarate + H2O (R01082, EC 4.2.1.2). Catalysed by fumarate hydratase, class II: fumC (EBAPG3_000685).
10) (S)-Malate <=> Oxaloacetate. (S)-Malate + NAD+ <=> Oxaloacetate + NADH + H+ (R00342, EC 1.1.1.37). Catalysed by malate dehydrogenase: EBAPG3_006400, EBAPG3_006530.

## Reaction sequence 6
1) Pyruvate <=> (S)-2-Acetolactate. (S)-2-Acetolactate + CO2 <=> 2 Pyruvate (R00226, EC 2.2.1.6). Catalysed by acetolactate synthase I/II/III large subunit: ilvB (EBAPG3_004375); acetolactate synthase I/III small subunit: EBAPG3_004370.
2) (S)-2-Acetolactate <=> 3-Hydroxy-3-methyl-2-oxobutanoic acid (R05071, EC 1.1.1.86). Catalysed by ketol-acid reductoisomerase: EBAPG3_004365.
3) 3-Hydroxy-3-methyl-2-oxobutanoic acid => (R)-2,3-Dihydroxy-3-methylbutanoate. (R)-2,3-Dihydroxy-3-methylbutanoate + NADP+ <=> 3-Hydroxy-3-methyl-2-oxobutanoic acid + NADPH + H+ (R04440, EC 1.1.1.86). Catalysed by ketol-acid reductoisomerase: EBAPG3_004365.
  Alternative to steps 2-3: (S)-2-Acetolactate => (R)-2,3-Dihydroxy-3-methylbutanoate. (R)-2,3-Dihydroxy-3-methylbutanoate + NADP+ <=> (S)-2-Acetolactate + NADPH + H+ (R04439, EC 1.1.1.86). Catalysed by ketol-acid reductoisomerase: EBAPG3_004365.
4) (R)-2,3-Dihydroxy-3-methylbutanoate <=> 3-Methyl-2-oxobutanoic acid. (R)-2,3-Dihydroxy-3-methylbutanoate <=> 3-Methyl-2-oxobutanoic acid + H2O (R04441, EC 4.2.1.9). Catalysed by dihydroxy-acid dehydratase: ilvD (EBAPG3_003820).
5) 3-Methyl-2-oxobutanoic acid <=> L-Valine. L-Valine + 2-Oxoglutarate <=> 3-Methyl-2-oxobutanoic acid + L-Glutamate (R01214, EC 2.6.1.42). Catalysed by branched-chain amino acid aminotransferase: EBAPG3_012680.
6) New starting compound: 2-Oxobutanoate <=> (S)-2-Aceto-2-hydroxybutanoate. Pyruvate + 2-Oxobutanoate <=> (S)-2-Aceto-2-hydroxybutanoate + CO2 (R08648, EC 2.2.1.6). Catalysed by acetolactate synthase I/II/III large subunit: ilvB; acetolactate synthase I/III small subunit: EBAPG3_004370.
7) (S)-2-Aceto-2-hydroxybutanoate <=> (R)-3-Hydroxy-3-methyl-2-oxopentanoate (R05069, EC 1.1.1.86). Catalysed by ketol-acid reductoisomerase: EBAPG3_004365.
8) (R)-3-Hydroxy-3-methyl-2-oxopentanoate => (R)-2,3-Dihydroxy-3-methylpentanoate. (R)-2,3-Dihydroxy-3-methylpentanoate + NADP+ <=> (R)-3-Hydroxy-3-methyl-2-oxopentanoate + NADPH + H+ (R05068, EC 1.1.1.86). Catalysed by ketol-acid reductoisomerase: EBAPG3_004365.
9) (R)-2,3-Dihydroxy-3-methylpentanoate <=> (S)-3-Methyl-2-oxopentanoic acid. (R)-2,3-Dihydroxy-3-methylpentanoate <=> (S)-3-Methyl-2-oxopentanoic acid + H2O (R05070, EC 4.2.1.9). Catalysed by dihydroxy-acid dehydratase: ilvD.
10) (S)-3-Methyl-2-oxopentanoic acid <=> L-Isoleucine. L-Isoleucine + 2-Oxoglutarate <=> (S)-3-Methyl-2-oxopentanoic acid + L-Glutamate (R02199, EC 2.6.1.42). Catalysed by branched-chain amino acid aminotransferase: EBAPG3_012680.

## Reaction sequence 7
1) alpha-D-Glucose <=> alpha-D-Glucose 6-phosphate. ATP + alpha-D-Glucose <=> ADP + alpha-D-Glucose 6-phosphate (R01786, EC 2.7.1.2). Catalysed by glucokinase: glk (EBAPG3_012080).
2) alpha-D-Glucose 6-phosphate <=> D-Fructose 6-phosphate. Reaction R13199 (EBAPG3_004355), as in step 9 of reaction sequence 4.
3) D-Fructose 6-phosphate <=> D-Fructose 1,6-bisphosphate. ATP + D-Fructose 6-phosphate <=> ADP + D-Fructose 1,6-bisphosphate (R00756, EC 2.7.1.11). Catalysed by ATP-dependent phosphofructokinase / diphosphate-dependent phosphofructokinase: EBAPG3_005905.
4) D-Fructose 1,6-bisphosphate <=> Glycerone phosphate + D-Glyceraldehyde 3-phosphate (R01068, EC 4.1.2.13). Catalysed by fructose-bisphosphate aldolase, class I: EBAPG3_007330; fructose-bisphosphate aldolase, class II: EBAPG3_004025.
5) Glycerone phosphate <=> D-Glyceraldehyde 3-phosphate. D-Glyceraldehyde 3-phosphate <=> Glycerone phosphate (R01015, EC 5.3.1.1). Catalysed by triosephosphate isomerase (TIM): EBAPG3_012525.
6) D-Glyceraldehyde 3-phosphate <=> 3-Phospho-D-glyceroyl phosphate. D-Glyceraldehyde 3-phosphate + Orthophosphate + NAD+ <=> 3-Phospho-D-glyceroyl phosphate + NADH + H+ (R01061, EC 1.2.1.12). Catalysed by glyceraldehyde 3-phosphate dehydrogenase (phosphorylating): gap (EBAPG3_004040).
7) 3-Phospho-D-glyceroyl phosphate <=> 3-Phospho-D-glycerate. ATP + 3-Phospho-D-glycerate <=> ADP + 3-Phospho-D-glyceroyl phosphate (R01512, EC 2.7.2.3). Catalysed by phosphoglycerate kinase: pgk (EBAPG3_004035).
8) 3-Phospho-D-glycerate <=> 2-Phospho-D-glycerate. 2-Phospho-D-glycerate <=> 3-Phospho-D-glycerate (R01518, EC 5.4.2.11). Catalysed by 2,3-bisphosphoglycerate-dependent phosphoglycerate mutase: gpmA (EBAPG3_000900), gpmA (EBAPG3_012365).
9) 2-Phospho-D-glycerate <=> Phosphoenolpyruvate. 2-Phospho-D-glycerate <=> Phosphoenolpyruvate + H2O (R00658, EC 4.2.1.11). Catalysed by enolase 1/2/3: EBAPG3_007720.
10) Phosphoenolpyruvate <=> Pyruvate. ATP + Pyruvate <=> ADP + Phosphoenolpyruvate (R00200, EC 2.7.1.40). Catalysed by pyruvate kinase: pyk (EBAPG3_004030), EBAPG3_007920, pyk (EBAPG3_008365).

## Reaction sequence 8
1) L-Aspartate <=> 4-Phospho-L-aspartate. ATP + L-Aspartate <=> ADP + 4-Phospho-L-aspartate (R00480, EC 2.7.2.4). Catalysed by aspartate kinase: EBAPG3_007030.
2) 4-Phospho-L-aspartate <=> L-Aspartate 4-semialdehyde. L-Aspartate 4-semialdehyde + Orthophosphate + NADP+ <=> 4-Phospho-L-aspartate + NADPH + H+ (R02291, EC 1.2.1.11). Catalysed by aspartate-semialdehyde dehydrogenase: asd (EBAPG3_007150).
3) L-Aspartate 4-semialdehyde <=> (2S,4S)-4-Hydroxy-2,3,4,5-tetrahydrodipicolinate. L-Aspartate 4-semialdehyde + Pyruvate <=> (2S,4S)-4-Hydroxy-2,3,4,5-tetrahydrodipicolinate + H2O (R10147, EC 4.3.3.7). Catalysed by 4-hydroxy-tetrahydrodipicolinate synthase: EBAPG3_007455.
4) (2S,4S)-4-Hydroxy-2,3,4,5-tetrahydrodipicolinate <=> 2,3,4,5-Tetrahydrodipicolinate. 2,3,4,5-Tetrahydrodipicolinate + NAD+ + H2O <=> (2S,4S)-4-Hydroxy-2,3,4,5-tetrahydrodipicolinate + NADH + H+ (R04198, EC 1.17.1.8). Catalysed by 4-hydroxy-tetrahydrodipicolinate reductase: EBAPG3_004390. Alternatively: 2,3,4,5-Tetrahydrodipicolinate + NADP+ + H2O <=> (2S,4S)-4-Hydroxy-2,3,4,5-tetrahydrodipicolinate + NADPH + H+ (R04199, EC 1.17.1.8). Catalysed by 4-hydroxy-tetrahydrodipicolinate reductase: EBAPG3_004390.
5) 2,3,4,5-Tetrahydrodipicolinate <=> N-Succinyl-2-L-amino-6-oxoheptanedioate. Succinyl-CoA + 2,3,4,5-Tetrahydrodipicolinate + H2O <=> CoA + N-Succinyl-2-L-amino-6-oxoheptanedioate (R04365, EC 2.3.1.117). Catalysed by 2,3,4,5-tetrahydropyridine-2,6-dicarboxylate N-succinyltransferase: dapD (EBAPG3_011950).
6) N-Succinyl-2-L-amino-6-oxoheptanedioate <=> N-Succinyl-LL-2,6-diaminoheptanedioate. N-Succinyl-LL-2,6-diaminoheptanedioate + 2-Oxoglutarate <=> N-Succinyl-2-L-amino-6-oxoheptanedioate + L-Glutamate (R04475, EC 2.6.1.17). Catalysed by acetylornithine/N-succinyldiaminopimelate aminotransferase: EBAPG3_012770; N-succinyldiaminopimelate aminotransferase: EBAPG3_011945.
7) N-Succinyl-LL-2,6-diaminoheptanedioate <=> LL-2,6-Diaminoheptanedioate. N-Succinyl-LL-2,6-diaminoheptanedioate + H2O <=> Succinate + LL-2,6-Diaminoheptanedioate (R02734, EC 3.5.1.18). Catalysed by succinyl-diaminopimelate desuccinylase: EBAPG3_011955.
8) LL-2,6-Diaminoheptanedioate <=> meso-2,6-Diaminoheptanedioate (R02735, EC 5.1.1.7). Catalysed by diaminopimelate epimerase: EBAPG3_003665.
9) meso-2,6-Diaminoheptanedioate <=> L-Lysine. meso-2,6-Diaminoheptanedioate <=> L-Lysine + CO2 (R00451, EC 4.1.1.20). Catalysed by diaminopimelate decarboxylase: EBAPG3_003080, lysA (EBAPG3_004860).

## Reaction sequence 9
1) L-Glutamate <=> L-Glutamyl-tRNA(Glu). tRNA(Glu) + L-Glutamate + ATP <=> L-Glutamyl-tRNA(Glu) + Diphosphate + AMP (R05578, EC 6.1.1.17). Catalysed by glutamyl-tRNA synthetase: EBAPG3_010865.
2) L-Glutamyl-tRNA(Glu) <=> (S)-4-Amino-5-oxopentanoate. L-Glutamyl-tRNA(Glu) + NADPH + H+ <=> (S)-4-Amino-5-oxopentanoate + tRNA(Glu) + NADP+ (R04109, EC 1.2.1.70). Catalysed by glutamyl-tRNA reductase: EBAPG3_003210.
3) (S)-4-Amino-5-oxopentanoate <=> 5-Aminolevulinate. 5-Aminolevulinate <=> (S)-4-Amino-5-oxopentanoate (R02272, EC 5.4.3.8). Catalysed by glutamate-1-semialdehyde 2,1-aminomutase: hemL (EBAPG3_003275).
4) 5-Aminolevulinate <=> Porphobilinogen. 2 5-Aminolevulinate <=> Porphobilinogen + 2 H2O (R00036, EC 4.2.1.24). Catalysed by porphobilinogen synthase: EBAPG3_013405.
5) Porphobilinogen <=> Hydroxymethylbilane. 4 Porphobilinogen + H2O <=> Hydroxymethylbilane + 4 Ammonia (R00084, EC 2.5.1.61). Catalysed by hydroxymethylbilane synthase: EBAPG3_002965.
6) Hydroxymethylbilane <=> Uroporphyrinogen III. Hydroxymethylbilane <=> Uroporphyrinogen III + H2O (R03165, EC 4.2.1.75). Catalysed by uroporphyrinogen-III synthase: EBAPG3_002970.
7) Uroporphyrinogen III <=> Coproporphyrinogen III. Uroporphyrinogen III <=> Coproporphyrinogen III + 4 CO2 (R03197, EC 4.1.1.37). Catalysed by uroporphyrinogen decarboxylase: EBAPG3_005690.
8) Coproporphyrinogen III <=> Protoporphyrinogen IX. Coproporphyrinogen III + Oxygen <=> Protoporphyrinogen IX + 2 CO2 + 2 H2O (R03220, EC 1.3.3.3). Catalysed by coproporphyrinogen III oxidase: EBAPG3_002085.
9) Protoporphyrinogen IX <=> Protoporphyrin. Protoporphyrinogen IX + 3 Acceptor <=> Protoporphyrin + 3 Reduced acceptor (R12605, EC 1.3.99.-). Catalysed by protoporphyrinogen IX oxidase: EBAPG3_005675.
10) Protoporphyrin <=> Heme. Protoporphyrin + Fe2+ <=> Heme + 2 H+ (R00310, EC 4.98.1.1). Catalysed by protoporphyrin/coproporphyrin ferrochelatase: EBAPG3_000535.

The pathway described above: Metabolic pathways - Nitrosospira lacus
KEGG pathway nlc01100
Class: Pathway map
